# alpha-Linolenic acid metabolism - Pseudoalteromonas sp. Xi13
KEGG pathway pxsi00592
Organism: Pseudoalteromonas sp. Xi13 (Prokaryotes > Bacteria > other Gammaproteobacteria > Pseudoalteromonas)
Projected from a reference pathway through KEGG orthologs, so not all of it need apply to this organism.
Only part of this genome's gene assignments is listed here.
Class: Metabolism > Lipid metabolism

Reactions
- 3-Oxo-OPC8-CoA => OPC6-CoA. OPC6-CoA + Acetyl-CoA <=> CoA + 3-Oxo-OPC8-CoA (R07891, EC 2.3.1.16). Catalysed by acetyl-CoA acyltransferase: fadA (EJ103_00055), fadI (EJ103_05105).
- 3-Oxo-OPC6-CoA => OPC4-CoA. OPC4-CoA + Acetyl-CoA <=> CoA + 3-Oxo-OPC6-CoA (R07895, EC 2.3.1.16). Catalysed by acetyl-CoA acyltransferase: fadA, fadI.
- 3-Oxo-OPC4-CoA => (+)-7-Isojasmonic acid CoA. (+)-7-Isojasmonic acid CoA + Acetyl-CoA <=> CoA + 3-Oxo-OPC4-CoA (R07899, EC 2.3.1.16). Catalysed by acetyl-CoA acyltransferase: fadA, fadI.
